De Novo Triacylglycerol Biosynthesis TG(a-21:0/18:0/i-12:0) (SMP0106788, PW107829)

Organism: Rattus norvegicus
Category: Metabolic

Summary
A triglyceride (TG, triacylglycerol, TAG, or triacylglyceride) is an ester derived from glycerol and three fatty acids. Triglycerides are the main constituents of body fat in humans and other animals, as well as vegetable fat. They are also present in the blood to enable the bidirectional transference of adipose fat and blood glucose from the liver, and are a major component of human skin oils (Wikipedia). De novo biosynthesis of triglycerides is also known as the phosphatidic acid pathway, and it is mainly associated with the liver and adipose tissue. All membrane-localized enzymes are coloured dark green in the image. First, dihydroxyacetone phosphate (or glycerone phosphate) from glycolysis is used by the cytosolic enzyme glycerol-3-phosphate dehydrogenase [NAD(+)] to synthesize sn-glycerol 3-phosphate. Second, the mitochondrial outer membrane enzyme glycerol-3-phosphate acyltransferase esterifies an acyl-group to the sn-1 position of sn-glycerol 3-phosphate to form 1-acyl-sn-glycerol 3-phosphate (lysophosphatidic acid or LPA). The next three steps are localized to the endoplasmic reticulum membrane. The enzyme 1-acyl-sn-glycerol-3-phosphate acyltransferase converts LPA into phosphatidic acid (1,2-diacyl-sn-glycerol 3-phosphate) by esterifying an acyl-group to the sn-2 position of the glycerol backbone. Next, magnesium-dependent phosphatidate phosphatase catalyzes the conversion of phosphatidic acid into diacylglycerol. Last, the enzyme diacylglycerol O-acyltransferase synthesizes triacylglycerol from diacylglycerol and a fatty acyl-CoA.

Proteins
Glycerol-3-phosphate dehydrogenase [NAD(+)] (Gpd1l, D3ZAP9); Glycerol-3-phosphate acyltransferase 2, mitochondrial (Gpat2, D3ZI76); 1-acylglycerol-3-phosphate O-acyltransferase 1; Lipin 2; Diacylglycerol O-acyltransferase 1 (Dgat1, Q9ERM3)

Metabolites
Anteisoheneicosanoyl-CoA; Coenzyme A; DG(a-21:0/18:0/0:0); Dihydroxyacetone phosphate; Glycerol 3-phosphate; Hydrogen Ion; Isododecanoyl-CoA; LPA(a-21:0/0:0); NAD; NADH; PA(a-21:0/18:0); Phosphate; Stearoyl-CoA; TG(a-21:0/18:0/i-12:0); Water

Steps
1. NADH + Dihydroxyacetone phosphate + Hydrogen Ion => NAD + Glycerol 3-phosphate; enzyme: Glycerol-3-phosphate dehydrogenase [NAD(+)], cytoplasmic (Gpd1l)
2. Anteisoheneicosanoyl-CoA + Glycerol 3-phosphate => Coenzyme A + LPA(a-21:0/0:0); enzyme: Glycerol-3-phosphate acyltransferase 2, mitochondrial (Gpat2)
3. Transport: LPA(a-21:0/0:0) [Mitochondrial Outer Membrane] => LPA(a-21:0/0:0) [Endoplasmic Reticulum Membrane]
4. Stearoyl-CoA + LPA(a-21:0/0:0) => Coenzyme A + PA(a-21:0/18:0); enzyme: 1-acylglycerol-3-phosphate O-acyltransferase 1
5. Water + PA(a-21:0/18:0) => DG(a-21:0/18:0/0:0) + Phosphate; enzyme: Lipin 2
6. DG(a-21:0/18:0/0:0) + Isododecanoyl-CoA => Coenzyme A + TG(a-21:0/18:0/i-12:0); enzyme: Diacylglycerol O-acyltransferase (Dgat1)

Linked pathways
Glycolysis via Dihydroxyacetone phosphate